Glyoxylate and dicarboxylate metabolism - Yersinia pseudotuberculosis YPIII (serotype O:3)
KEGG pathway ypy00630
Organism: Yersinia pseudotuberculosis YPIII (serotype O:3) (Prokaryotes > Bacteria > Enterobacteria > Yersinia)
Derived from the reference map by orthology, which does not show that the pathway is active here.
Class: Metabolism > Carbohydrate metabolism

[Glyoxylate cycle (module M00012, complete in this genome)]
Step 1: Acetyl-CoA + Oxaloacetate <=> Citrate. Citrate + CoA <=> Acetyl-CoA + H2O + Oxaloacetate (R00351, EC 2.3.3.1). Catalysed by citrate synthase: YPK_2973.
Step 2: Citrate <=> cis-Aconitate. Citrate <=> cis-Aconitate + H2O (R01325, EC 4.2.1.3). Catalysed by aconitate hydratase: YPK_2030; aconitate hydratase 2 / 2-methylisocitrate dehydratase: YPK_3487.
Step 3: cis-Aconitate <=> Isocitrate. Isocitrate <=> cis-Aconitate + H2O (R01900, EC 4.2.1.3). Catalysed by aconitate hydratase: YPK_2030; aconitate hydratase 2 / 2-methylisocitrate dehydratase: YPK_3487.
Step 4: Isocitrate => Glyoxylate. Isocitrate <=> Succinate + Glyoxylate (R00479, EC 4.1.3.1). Catalysed by isocitrate/methylisocitrate lyase: YPK_0365.
Step 5: Acetyl-CoA + Glyoxylate <=> (S)-Malate. (S)-Malate + CoA <=> Acetyl-CoA + H2O + Glyoxylate (R00472, EC 2.3.3.9). Catalysed by malate synthase: YPK_0364.
Step 6: (S)-Malate <=> Oxaloacetate. (S)-Malate + NAD+ <=> Oxaloacetate + NADH + H+ (R00342, EC 1.1.1.37). Catalysed by malate dehydrogenase: YPK_3761.

[Further reactions]
  2-Phosphoglycolate => Glycolate. 2-Phosphoglycolate + H2O <=> Glycolate + Orthophosphate (R01334, EC 3.1.3.18). Catalysed by phosphoglycolate phosphatase: YPK_0230.
  Hydrogen peroxide => Oxygen. 2 Hydrogen peroxide <=> Oxygen + 2 H2O (R00009, EC 1.11.1.6). Catalysed by catalase: YPK_2855.
  Glycine => L-Serine. 5,10-Methylenetetrahydrofolate + Glycine + H2O <=> Tetrahydrofolate + L-Serine (R00945, EC 2.1.2.1). Catalysed by glycine hydroxymethyltransferase: YPK_1265.
  Hydroxypyruvate => D-Glycerate. D-Glycerate + NAD+ <=> Hydroxypyruvate + NADH + H+ (R01388, EC 1.1.1.81). Catalysed by glyoxylate/hydroxypyruvate/2-ketogluconate reductase: YPK_0017.
  Hydroxypyruvate => D-Glycerate. D-Glycerate + NADP+ <=> Hydroxypyruvate + NADPH + H+ (R01392, EC 1.1.1.79, 1.1.1.81). Catalysed by glyoxylate/hydroxypyruvate/2-ketogluconate reductase: YPK_0017.
  Glycine => Ammonia. Glycine + Tetrahydrofolate + NAD+ <=> 5,10-Methylenetetrahydrofolate + Ammonia + CO2 + NADH + H+ (R01221, EC 1.4.1.27). Catalysed by glycine cleavage system P protein (glycine dehydrogenase): YPK_0869; dihydrolipoyl dehydrogenase: YPK_3489, YPK_4081; glycine cleavage system T protein (aminomethyltransferase): YPK_0867; glycine cleavage system H protein: YPK_0868.
  Formate <=> CO2. Formate + NAD+ <=> H+ + CO2 + NADH (R00519, EC 1.17.1.9). Catalysed by formate dehydrogenase major subunit: YPK_0038, YPK_0037; formate dehydrogenase iron-sulfur subunit: YPK_0039; formate dehydrogenase subunit gamma: YPK_0040.
  Glycolate <=> Glyoxylate. Glycolate + NADP+ <=> Glyoxylate + NADPH + H+ (R00465, EC 1.1.1.79). Catalysed by glyoxylate/hydroxypyruvate/2-ketogluconate reductase: YPK_0017.
  L-Glutamate => L-Glutamine. ATP + L-Glutamate + Ammonia <=> ADP + Orthophosphate + L-Glutamine (R00253, EC 6.3.1.2). Catalysed by glutamine synthetase: YPK_4189.
  D-Glycerate => 2-Phospho-D-glycerate. D-Glycerate + ATP <=> 2-Phospho-D-glycerate + ADP (R08572, EC 2.7.1.165). Catalysed by glycerate 2-kinase: YPK_0111.
  Acetate => Acetyl-CoA. ATP + Acetate + CoA <=> AMP + Diphosphate + Acetyl-CoA (R00235, EC 6.2.1.1). Catalysed by acetyl-CoA synthetase: YPK_3921.
  4-Hydroxy-2-oxoglutarate <=> Pyruvate + Glyoxylate (R00470, EC 4.1.3.42). Catalysed by 2-dehydro-3-deoxyphosphogluconate aldolase / (4S)-4-hydroxy-2-oxoglutarate aldolase: YPK_2132.
  N-Formylderivatives => Formate. N-Formyl-L-glutamate + H2O <=> Formate + L-Glutamate (R00525, EC 3.5.1.68). Catalysed by N-formylglutamate deformylase: YPK_2223.
  N-Formylderivatives => Formate. 10-Formyltetrahydrofolate + H2O <=> Formate + Tetrahydrofolate (R00944, EC 3.5.1.10). Catalysed by formyltetrahydrofolate deformylase: YPK_2080.
  meso-Tartaric acid <=> 2-Hydroxy-3-oxosuccinate. meso-Tartaric acid + NAD+ <=> 2-Hydroxy-3-oxosuccinate + NADH + H+ (R02545, EC 1.1.1.93). Catalysed by tartrate dehydrogenase/decarboxylase / D-malate dehydrogenase: YPK_1616.
  (R,R)-Tartaric acid <=> 2-Hydroxy-3-oxosuccinate. (R,R)-Tartaric acid + NAD+ <=> 2-Hydroxy-3-oxosuccinate + NADH + H+ (R06180, EC 1.1.1.93). Catalysed by tartrate dehydrogenase/decarboxylase / D-malate dehydrogenase: YPK_1616.

[Compounds on the reference map, across all species]
Oxygen; CO2; Ammonia; Pyruvate; Acetyl-CoA; L-Glutamate; 2-Oxoglutarate; Hydrogen peroxide; Acetate; Oxaloacetate; Glycine; Succinate; Glyoxylate; Formate; L-Glutamine; L-Serine; Succinyl-CoA; Propanoyl-CoA; Glycerone phosphate; Butanoyl-CoA; (S)-Malate; Citrate; Glycolate; Hydroxypyruvate; 3-Phospho-D-glycerate; Oxalate; D-Glycerate; Glycolaldehyde; Isocitrate; Oxalyl-CoA; Acetoacetyl-CoA; cis-Aconitate; meso-Tartaric acid; 2-Phospho-D-glycerate; (S)-Methylmalonyl-CoA; Formyl-CoA; Crotonoyl-CoA; Pentanoyl-CoA; (R,R)-Tartaric acid; Dihydroxyfumarate; 2-Phosphoglycolate; 4-Hydroxy-2-oxoglutarate; 2-Hydroxy-3-oxopropanoate; D-Ribulose 1,5-bisphosphate; (R)-Methylmalonyl-CoA; Ethylene glycol; Mesaconate; 3-Ethylmalate; 3-Oxalomalate; 3-Propylmalate; Formyl phosphate; 2-Hydroxy-3-oxoadipate; 2-Hydroxy-3-oxosuccinate; trans-2,3-Epoxysuccinate; (R)-3-Hydroxybutanoyl-CoA; L-threo-3-Methylaspartate; L-Malyl-CoA; L-erythro-3-Methylmalyl-CoA; 2-Methylfumaryl-CoA; N-Formylderivatives; (2S)-Ethylmalonyl-CoA; (2S)-Methylsuccinyl-CoA; (2R)-Ethylmalonyl-CoA; D-Ribulose 1-phosphate

[Modules complete in this genome]
  Glyoxylate cycle (M00012)
  Glycine cleavage system (M00621)

[Related pathways]
  Glycolysis / Gluconeogenesis; Citrate cycle (TCA cycle); Pentose phosphate pathway; Ascorbate and aldarate metabolism; Fatty acid degradation; Purine metabolism; Alanine, aspartate and glutamate metabolism; Glycine, serine and threonine metabolism; Pyruvate metabolism; Vitamin B6 metabolism; Nitrogen metabolism
